One subsystem of 103817.8 (emmamglass/ProbioticsAndWomensHealth), a genome-scale metabolic model of Janibacter terrae: 7 reactions and 7 genes.
The model file names no subsystems; reactions are grouped by the subsystem or pathway that their identifiers have in BiGG, VMH, KEGG or MetaCyc, so a group may be only a fragment of its pathway.
Identifiers like ctm:Cabther_A0900 are KEGG genes, often of other species, which seem to stand in for this genome's matching genes.

- (S,S)-2,3-Butanediol + NAD ⇌ NADH + H+ + ACTN in the cytosol. (S,S)-Butane-2,3-diol:NAD+ oxidoreductase (EC 1.1.1.76), encoded by ctm:Cabther_A0900 or rpha:AMC79_PD00737 or haq:DU484_11200.
- ACTN + NAD ⇌ DTYL + NADH + H+ in the cytosol. Acetoin:NAD+ oxidoreductase (EC 1.1.1.-, 1.1.1.304, 1.1.1.5), encoded by ctm:Cabther_A0900 or rpha:AMC79_PD00737 or haq:DU484_11200.
- (-)-acetoin + NAD ⇌ NADH + H+ + DTYL in the cytosol. (R)-Acetoin:NAD+ oxidoreductase (EC 1.1.1.303), encoded by ctm:Cabther_A0900 or haq:DU484_11200.
- BDOH + NAD ⇌ NADH + H+ + ACTN in the cytosol. (R,R)-Butane-2,3-diol:NAD+ oxidoreductase (EC 1.1.1.4), encoded by ctm:Cabther_A0900 or haq:DU484_11200.
- Butanal + NAD + CoA ⇌ NADH + H+ + Butyryl-CoA in the cytosol. butanal dehydrogenase (EC 1.2.1.10, 1.2.1.57, 1.2.1.87), encoded by jte:ASJ30_00100.
- Maleate ⇌ Fumarate in the cytosol. Maleate cis-trans-isomerase (EC 5.2.1.1), encoded by jte:ASJ30_15250 or svi:Svir_30140.
- 4-Hydroxybutanoate + Acetyl-CoA ⇌ 4-Hydroxybutyryl-CoA + Acetate in the cytosol. RXN-8889 (EC 2.8.3.-), encoded by nre:BES08_10665.

Genes: ctm:Cabther_A0900, rpha:AMC79_PD00737, haq:DU484_11200, jte:ASJ30_00100, jte:ASJ30_15250, svi:Svir_30140, nre:BES08_10665

Subsystem: Butanoate metabolism